Galactose metabolism in Bordetella bronchiseptica (strain MO149)
Subsystem of Path2Models BMID000000142298, a genome-scale metabolic model of Bordetella bronchiseptica (strain MO149). It holds 3 reactions and 3 genes.
The model assigns no subsystems; reactions are grouped by the KEGG pathway of their KEGG reaction, so a group may be only a fragment of its pathway. Arrows are two-way because the pipeline did not curate directions.

1. alpha-D-Glucose 1-phosphate 1,6-phosphomutase, EC 5.4.2.10, 5.4.2.2, 5.4.2.5, 5.4.2.6, 5.4.2.8
   alpha-D-glucose 6-phosphate(2-) <-> alpha-D-glucose 1-phosphate(2-)  (intracellular)
   Genes: BN115_0854
   KEGG R00959

2. UTP:alpha-D-glucose-1-phosphate uridylyltransferase, EC 2.7.7.9
   H(+) + diphosphate(3-) + UDP-D-glucose(2-) <-> H(+) + UTP (3-) + alpha-D-glucose 1-phosphate(2-)  (intracellular)
   Genes: BN115_3680
   KEGG R00289

3. UDP-glucose 4-epimerase, EC 5.1.3.2
   UDP-D-glucose(2-) <-> UDP-alpha-D-galactose  (intracellular)
   Genes: BN115_0126
   KEGG R00291

Genes: BN115_0854, BN115_3680, BN115_0126